Pyrimidine metabolism in an organism or community that the file does not name
Subsystem of SRR9275011.asm1 (Gibbons-Lab/2021_microbiome_course_data), a genome-scale metabolic model of an organism or community that the file does not name. It holds 5 reactions and 4 genes.
The model file names no subsystems; reactions are grouped by the subsystem or pathway that their identifiers have in BiGG, VMH, KEGG or MetaCyc, so a group may be only a fragment of its pathway.

reaction | equation | compartment | EC | gene rule | PMID
BUPN: Beta-ureidopropionase | N-Carbamoyl-beta-alanine + H2O + 2 H+ => Beta-Alanine + CO2 + Ammonium | cytosol | 3.5.1.6 | k141_33_18 | -
DCTPD2: DCTP deaminase | CTP + H2O + H+ => Ammonium + UTP | cytosol | 3.5.4.13 | k141_58_2 | -
RNTR4_2 | Reduced FMN + UTP => DUTP + FMN C17H19N4O9P + H2O | cytosol | - | k141_11_55 | -
PYK5: Pyruvate kinase(5) | H+ + IDP + Phosphoenolpyruvate => ITP + Pyruvate | cytosol | 2.7.1.40 | k141_83_37 | -
RNTR3_2 | CTP + Reduced FMN => DCTP + FMN C17H19N4O9P + H2O | cytosol | - | k141_11_55 | -

Genes: k141_33_18, k141_58_2, k141_83_37, k141_11_55